Lipoic acid metabolism - Rhodococcus sp. WAY2
KEGG pathway rhwy00785
Organism: Rhodococcus sp. WAY2 (Prokaryotes > Bacteria > Actinomycetota > Rhodococcus)
Genes are placed on KEGG's reference pathway by orthology. The organism may not use every step.
Only part of this genome's gene assignments is listed here.
Class: Metabolism > Metabolism of cofactors and vitamins

## Pyruvate oxidation, pyruvate => acetyl-CoA (module M00307, complete in this genome)
Step 1: Pyruvate + Thiamin diphosphate => 2-(alpha-Hydroxyethyl)thiamine diphosphate. Pyruvate + Thiamin diphosphate <=> 2-(alpha-Hydroxyethyl)thiamine diphosphate + CO2 (R00014, EC 1.2.4.1). Catalysed by pyruvate dehydrogenase E1 component: aceE (GFS60_02567).
Step 2: 2-(alpha-Hydroxyethyl)thiamine diphosphate + Enzyme N6-(lipoyl)lysine <=> [Dihydrolipoyllysine-residue acetyltransferase] S-acetyldihydrolipoyllysine + Thiamin diphosphate (R03270, EC 1.2.4.1). Catalysed by pyruvate dehydrogenase E1 component: aceE.
Step 3: [Dihydrolipoyllysine-residue acetyltransferase] S-acetyldihydrolipoyllysine => Acetyl-CoA + Enzyme N6-(dihydrolipoyl)lysine. Acetyl-CoA + Enzyme N6-(dihydrolipoyl)lysine <=> CoA + [Dihydrolipoyllysine-residue acetyltransferase] S-acetyldihydrolipoyllysine (R02569, EC 2.3.1.12). Catalysed by pyruvate dehydrogenase E2 component (dihydrolipoyllysine-residue acetyltransferase): pdhC (GFS60_03584).
  Alternative to steps 1-3: Pyruvate => Acetyl-CoA. Pyruvate + CoA + NAD+ <=> Acetyl-CoA + CO2 + NADH + H+ (R00209, EC 1.2.1.104). Catalysed by pyruvate dehydrogenase E1 component: aceE; dihydrolipoyl dehydrogenase: lpd (GFS60_01613), lpd (GFS60_01976), lpd (GFS60_03504), lpd (GFS60_03583); pyruvate dehydrogenase E2 component (dihydrolipoyllysine-residue acetyltransferase): pdhC.
Step 4: Enzyme N6-(dihydrolipoyl)lysine <=> Enzyme N6-(lipoyl)lysine. Enzyme N6-(dihydrolipoyl)lysine + NAD+ <=> Enzyme N6-(lipoyl)lysine + NADH + H+ (R07618, EC 1.8.1.4). Catalysed by dihydrolipoyl dehydrogenase: lpd.

## Lipoic acid biosynthesis, plants and bacteria, octanoyl-ACP => dihydrolipoyl-E2/H (module M00881, partly present)
Step 1: Octanoyl-[acp] => [Lipoyl-carrier protein E2]-N6-octanoyl-L-lysine. Reaction R12427.
Step 2: [Lipoyl-carrier protein E2]-N6-octanoyl-L-lysine => Enzyme N6-(dihydrolipoyl)lysine. [Lipoyl-carrier protein E2]-N6-octanoyl-L-lysine + [Fe-S] cluster scaffold protein carrying a [4Fe-4S]2+ cluster + 2 S-Adenosyl-L-methionine + 2 Reduced [2Fe-2S] ferredoxin + 8 H+ <=> Enzyme N6-(dihydrolipoyl)lysine + [Fe-S] cluster scaffold protein + 2 Hydrogen sulfide + 4 Fe2+ + 2 L-Methionine + 2 5'-Deoxyadenosine + 2 Oxidized [2Fe-2S] ferredoxin (R12423, EC 2.8.1.8). Catalysed by lipoyl synthase: lipA (GFS60_01990), lipA (GFS60_03582).
Step 3: From the substrate of step 1: Octanoyl-[acp] => [Glycine cleavage system H]-N6-octanoyl-L-lysine. Reaction R12428.
Step 4: [Glycine cleavage system H]-N6-octanoyl-L-lysine => Dihydrolipoylprotein. [Glycine cleavage system H]-N6-octanoyl-L-lysine + [Fe-S] cluster scaffold protein carrying a [4Fe-4S]2+ cluster + 2 S-Adenosyl-L-methionine + 2 Reduced [2Fe-2S] ferredoxin + 8 H+ <=> Dihydrolipoylprotein + [Fe-S] cluster scaffold protein + 2 Hydrogen sulfide + 4 Fe2+ + 2 L-Methionine + 2 5'-Deoxyadenosine + 2 Oxidized [2Fe-2S] ferredoxin (R12424, EC 2.8.1.8). Catalysed by lipoyl synthase: lipA.

## Further reactions
  Dihydrolipoylprotein <=> Lipoylprotein. Dihydrolipoylprotein + NAD+ <=> Lipoylprotein + NADH + H+ (R03815, EC 1.8.1.4). Catalysed by dihydrolipoyl dehydrogenase: lpd.
  Links Enzyme N6-(dihydrolipoyl)lysine + 2-Methylpropanoyl-CoA and [Dihydrolipoyllysine-residue (2-methylpropanoyl)transferase] S-(2-methylpropanoyl)dihydrolipoyllysine. 2-Methylpropanoyl-CoA + Enzyme N6-(dihydrolipoyl)lysine <=> CoA + [Dihydrolipoyllysine-residue (2-methylpropanoyl)transferase] S-(2-methylpropanoyl)dihydrolipoyllysine (R02662, EC 2.3.1.168). Catalysed by 2-oxoisovalerate dehydrogenase E2 component (dihydrolipoyl transacylase): pdhC (GFS60_02222), pdhC (GFS60_03505).
  Links Enzyme N6-(dihydrolipoyl)lysine + (S)-2-Methylbutanoyl-CoA and [Dihydrolipoyllysine-residue (2-methylpropanoyl)transferase] S-(2-methylbutanoyl)dihydrolipoyllysine. (S)-2-Methylbutanoyl-CoA + Enzyme N6-(dihydrolipoyl)lysine <=> CoA + [Dihydrolipoyllysine-residue (2-methylpropanoyl)transferase] S-(2-methylbutanoyl)dihydrolipoyllysine (R03174, EC 2.3.1.168). Catalysed by 2-oxoisovalerate dehydrogenase E2 component (dihydrolipoyl transacylase): pdhC.
  Links Enzyme N6-(dihydrolipoyl)lysine + 3-Methylbutanoyl-CoA and [Dihydrolipoyllysine-residue (2-methylpropanoyl)transferase] S-(3-methylbutanoyl)dihydrolipoyllysine. 3-Methylbutanoyl-CoA + Enzyme N6-(dihydrolipoyl)lysine <=> CoA + [Dihydrolipoyllysine-residue (2-methylpropanoyl)transferase] S-(3-methylbutanoyl)dihydrolipoyllysine (R04097, EC 2.3.1.168). Catalysed by 2-oxoisovalerate dehydrogenase E2 component (dihydrolipoyl transacylase): pdhC.
  2-Oxoglutarate + Thiamin diphosphate => 3-Carboxy-1-hydroxypropyl-ThPP. 2-Oxoglutarate + Thiamin diphosphate <=> 3-Carboxy-1-hydroxypropyl-ThPP + CO2 (R00621, EC 1.2.4.2). Catalysed by multifunctional 2-oxoglutarate metabolism enzyme: sucA (GFS60_05223).
  3-Carboxy-1-hydroxypropyl-ThPP + Enzyme N6-(lipoyl)lysine <=> [Dihydrolipoyllysine-residue succinyltransferase] S-succinyldihydrolipoyllysine + Thiamin diphosphate (R03316, EC 1.2.4.2). Catalysed by multifunctional 2-oxoglutarate metabolism enzyme: sucA.
  Links Thiamin diphosphate + 3-Methyl-2-oxobutanoic acid and 2-Methyl-1-hydroxypropyl-ThPP. 3-Methyl-2-oxobutanoic acid + Thiamin diphosphate <=> 2-Methyl-1-hydroxypropyl-ThPP + CO2 (R07599, EC 1.2.4.4). Catalysed by 2-oxoisovalerate dehydrogenase E1 component subunit alpha: pdhA (GFS60_02224), pdhA (GFS60_03507); 2-oxoisovalerate dehydrogenase E1 component subunit beta: pdhB (GFS60_02223), pdhB (GFS60_03506).
  Links 2-Methyl-1-hydroxypropyl-ThPP + Enzyme N6-(lipoyl)lysine and Thiamin diphosphate + [Dihydrolipoyllysine-residue (2-methylpropanoyl)transferase] S-(2-methylpropanoyl)dihydrolipoyllysine. 2-Methyl-1-hydroxypropyl-ThPP + Enzyme N6-(lipoyl)lysine <=> [Dihydrolipoyllysine-residue (2-methylpropanoyl)transferase] S-(2-methylpropanoyl)dihydrolipoyllysine + Thiamin diphosphate (R07600, EC 1.2.4.4). Catalysed by 2-oxoisovalerate dehydrogenase E1 component subunit alpha: pdhA; 2-oxoisovalerate dehydrogenase E1 component subunit beta: pdhB.
  Links Thiamin diphosphate + 4-Methyl-2-oxopentanoate and 3-Methyl-1-hydroxybutyl-ThPP. 4-Methyl-2-oxopentanoate + Thiamin diphosphate <=> 3-Methyl-1-hydroxybutyl-ThPP + CO2 (R07601, EC 1.2.4.4). Catalysed by 2-oxoisovalerate dehydrogenase E1 component subunit alpha: pdhA; 2-oxoisovalerate dehydrogenase E1 component subunit beta: pdhB.
  Links 3-Methyl-1-hydroxybutyl-ThPP + Enzyme N6-(lipoyl)lysine and Thiamin diphosphate + [Dihydrolipoyllysine-residue (2-methylpropanoyl)transferase] S-(3-methylbutanoyl)dihydrolipoyllysine. 3-Methyl-1-hydroxybutyl-ThPP + Enzyme N6-(lipoyl)lysine <=> [Dihydrolipoyllysine-residue (2-methylpropanoyl)transferase] S-(3-methylbutanoyl)dihydrolipoyllysine + Thiamin diphosphate (R07602, EC 1.2.4.4). Catalysed by 2-oxoisovalerate dehydrogenase E1 component subunit alpha: pdhA; 2-oxoisovalerate dehydrogenase E1 component subunit beta: pdhB.
  Links Thiamin diphosphate + (S)-3-Methyl-2-oxopentanoic acid and 2-Methyl-1-hydroxybutyl-ThPP. (S)-3-Methyl-2-oxopentanoic acid + Thiamin diphosphate <=> 2-Methyl-1-hydroxybutyl-ThPP + CO2 (R07603, EC 1.2.4.4). Catalysed by 2-oxoisovalerate dehydrogenase E1 component subunit alpha: pdhA; 2-oxoisovalerate dehydrogenase E1 component subunit beta: pdhB.
  Links 2-Methyl-1-hydroxybutyl-ThPP + Enzyme N6-(lipoyl)lysine and Thiamin diphosphate + [Dihydrolipoyllysine-residue (2-methylpropanoyl)transferase] S-(2-methylbutanoyl)dihydrolipoyllysine. 2-Methyl-1-hydroxybutyl-ThPP + Enzyme N6-(lipoyl)lysine <=> [Dihydrolipoyllysine-residue (2-methylpropanoyl)transferase] S-(2-methylbutanoyl)dihydrolipoyllysine + Thiamin diphosphate (R07604, EC 1.2.4.4). Catalysed by 2-oxoisovalerate dehydrogenase E1 component subunit alpha: pdhA; 2-oxoisovalerate dehydrogenase E1 component subunit beta: pdhB.
  [Dihydrolipoyllysine-residue succinyltransferase] S-succinyldihydrolipoyllysine => Succinyl-CoA + Enzyme N6-(dihydrolipoyl)lysine. Succinyl-CoA + Enzyme N6-(dihydrolipoyl)lysine <=> CoA + [Dihydrolipoyllysine-residue succinyltransferase] S-succinyldihydrolipoyllysine (R02570, EC 2.3.1.61). Catalysed by multifunctional 2-oxoglutarate metabolism enzyme: sucA.

## Other genes on the map
  GFS60_04818: Glycine cleavage system H protein [K02437]

## Modules complete in this genome
  Pyruvate oxidation, pyruvate => acetyl-CoA (M00307)
